Cardiolipin Biosynthesis CL(18:0/22:0/22:0/22:0) (SMP0081513, PW082529)

Organism: Arabidopsis thaliana
Category: Metabolite Pathway / Metabolic

Summary:
Cardiolipin (CL) is an important component of the inner mitochondrial membrane, and it is essential for the optimal function of numerous enzymes that are involved in mitochondrial energy metabolism (Wikipedia). Cardiolipin biosynthesis occurs mainly in the mitochondria. All membrane-localized enzymes are coloured dark green in the image. First, dihydroxyacetone phosphate (or glycerone phosphate) from glycolysis is used by the chloroplastic enzyme glycerol-3-phosphate dehydrogenase [NAD(+)] to synthesize sn-glycerol 3-phosphate. Second, the mitochondrial enzyme glycerol-3-phosphate acyltransferase esterifies an acyl-group to the sn-1 position of sn-glycerol 3-phosphate to form 1-acyl-sn-glycerol 3-phosphate (lysophosphatidic acid or LPA). Third, the enzyme 1-acyl-sn-glycerol-3-phosphate acyltransferase converts LPA into phosphatidic acid (PA or 1,2-diacyl-sn-glycerol 3-phosphate) by esterifying an acyl-group to the sn-2 position of the glycerol backbone. PA is then transferred to the inner mitochondrial membrane to continue cardiolipin synthesis. Fourth, magnesium-dependent phosphatidate cytidylyltransferase catalyzes the conversion of PA into CDP-diacylglycerol. Fifth, CDP-diacylglycerol--glycerol-3-phosphate 3-phosphatidyltransferase synthesizes phosphatidylglycerophosphate (PGP). Sixth, phosphatidylglycerophosphatase and protein-tyrosine phosphatase dephosphorylates PGP to form phosphatidylglycerol (PG). Last, cardiolipin synthase catalyzes the synthesis of cardiolipin by transferring a phosphatidyl group from a second CDP-diacylglycerol to PG. It requires a divalent metal cation cofactor.

Proteins:
Cardiolipin synthase (CMP-forming), mitochondrial (CLS, Q93YW7); Phosphatidate cytidylyltransferase 1 (CDS1, O04928); 1-acyl-sn-glycerol-3-phosphate acyltransferase 3 (LPAT3, Q9SYC8); Putative dual specificity protein phosphatase DSP8 (AT2G35680, Q9ZQP1); glycerol-3-phosphate acyltransferase 1 (GPAT1, Q9SHJ5); CDP-diacylglycerol--glycerol-3-phosphate 3-phosphatidyltransferase 1, chloroplastic (PGP1, O80952); Glycerol-3-phosphate dehydrogenase [NAD(+)] 1, chloroplastic (DHAPRD, Q9SCX9)

Metabolites:
CDP-DG(18:0/22:0); CDP-DG(22:0/22:0); CL(18:0/22:0/22:0/22:0); Coenzyme A; Cytidine monophosphate; Cytidine triphosphate; Dihydroxyacetone phosphate; Docosanoyl-CoA; Glycerol 3-phosphate; Hydrogen Ion; LPA(18:0/0:0); NAD; NADH; PA(18:0/22:0); PG(18:0/22:0); PGP(18:0/22:0); Phosphate; Pyrophosphate; Stearoyl-CoA; Water

Reactions and transport:
1. NADH + Dihydroxyacetone phosphate + Hydrogen Ion => NAD + Glycerol 3-phosphate; catalysed by Glycerol-3-phosphate dehydrogenase [NAD(+)], chloroplastic (DHAPRD)
2. Stearoyl-CoA + Glycerol 3-phosphate => Coenzyme A + LPA(18:0/0:0); catalysed by glycerol-3-phosphate acyltransferase 1 (GPAT1)
3. LPA(18:0/0:0) + Docosanoyl-CoA => Coenzyme A + PA(18:0/22:0); catalysed by 1-acyl-sn-glycerol-3-phosphate acyltransferase 3 (LPAT3)
4. Transport: PA(18:0/22:0) [Mitochondrial Outer Membrane] => PA(18:0/22:0) [Mitochondrial Inner Membrane]
5. Cytidine triphosphate + PA(18:0/22:0) => CDP-DG(18:0/22:0) + Pyrophosphate; catalysed by Phosphatidate cytidylyltransferase 1 (CDS1); EC 2.7.7.41
6. CDP-DG(18:0/22:0) + Glycerol 3-phosphate => Cytidine monophosphate + PGP(18:0/22:0); catalysed by CDP-diacylglycerol--glycerol-3-phosphate 3-phosphatidyltransferase 1, chloroplastic (PGP1); EC 2.7.8.5
7. Water + PGP(18:0/22:0) => PG(18:0/22:0) + Phosphate; catalysed by Putative dual specificity protein phosphatase DSP8 (AT2G35680)
8. PG(18:0/22:0) + CDP-DG(22:0/22:0) => Cytidine monophosphate + CL(18:0/22:0/22:0/22:0); catalysed by Cardiolipin synthase (CMP-forming), mitochondrial (CLS)

Linked pathways:
Glycolysis via Dihydroxyacetone phosphate

References:
PMID 22409430, PMID 22303259, PMID 9628582, PMID 27862469, PMID 14593172, PMID 12897259, PMID 11130712, PMID 14993207, PMID 9085581, PMID 12068104, PMID 10617197